Tyrosine metabolism - Francisella philomiragia O#319-029
KEGG pathway fpi00350
Organism: Francisella philomiragia O#319-029 (Prokaryotes > Bacteria > other Gammaproteobacteria > Francisella)
The steps and any description are KEGG's general ones. This genome's genes are matched to them by orthology.
Class: Metabolism > Amino acid metabolism

Reactions
- L-Tyrosine <=> 3-(4-Hydroxyphenyl)pyruvate. L-Tyrosine + 2-Oxoglutarate <=> 3-(4-Hydroxyphenyl)pyruvate + L-Glutamate (R00734, EC 2.6.1.1, 2.6.1.9). Catalysed by aspartate aminotransferase: BF30_185, BF30_1103, BF30_618; histidinol-phosphate aminotransferase: hisC (BF30_238).
- 5-Carboxymethyl-2-hydroxymuconate <=> 5-Carboxy-2-oxohept-3-enedioate (R04379, EC 5.3.3.10). Catalysed by 5-carboxymethyl-2-hydroxymuconate isomerase: BF30_931.
- Succinate semialdehyde => Succinate. Succinate semialdehyde + NAD+ + H2O <=> Succinate + NADH + H+ (R00713, EC 1.2.1.16). Catalysed by succinate-semialdehyde dehydrogenase / glutarate-semialdehyde dehydrogenase: gabD (BF30_906).
- Succinate semialdehyde => Succinate. Succinate semialdehyde + NADP+ + H2O <=> Succinate + NADPH + H+ (R00714, EC 1.2.1.16, 1.2.1.79). Catalysed by succinate-semialdehyde dehydrogenase / glutarate-semialdehyde dehydrogenase: gabD.
- 3,4-Dihydroxyphenylethyleneglycol <=> 3,4-Dihydroxymandelaldehyde. 3,4-Dihydroxyphenylethyleneglycol + NAD+ <=> 3,4-Dihydroxymandelaldehyde + NADH + H+ (R04880, EC 1.1.1.1). Catalysed by S-(hydroxymethyl)glutathione dehydrogenase / alcohol dehydrogenase: BF30_619.
